Pantothenate and CoA biosynthesis in an organism or community that the file does not name
Subsystem of PS_utrecht_gapfilled_RCH2-fructose (NJPBioInfoProjects/bf768_final_project_psimiae_database), a genome-scale metabolic model of an organism or community that the file does not name. It holds 10 reactions and 2 genes.
The model file names no subsystems; reactions are grouped by the subsystem or pathway that their identifiers have in BiGG, VMH, KEGG or MetaCyc, so a group may be only a fragment of its pathway.

1. (R)-Pantoate:NADP+ 2-oxidoreductase, EC 1.1.1.169
   NADP + Pantoate ⇌ NADPH + H+ + 2-Dehydropantoate  (cytosol)
   Genes: PS417_08445 and PS417_22515
   Rhea 16236, 16235; KEGG R02472; MetaNetX MNXR141943, MNXR97779

2. pyruvate:pyruvate acetaldehydetransferase (decarboxylating), EC 2.2.1.6
   2 Pyruvate + H+ → CO2 + ALCTT  (cytosol)
   Rhea 25250, 20504; KEGG R00006; MetaNetX MNXR106335

3. 2,3-Dihydroxy-3-methylbutanoate:NADP+ oxidoreductase (isomerizing), EC 1.1.1.86
   ALCTT + H+ + NADPH → NADP + 2,3-Dihydroxy-isovalerate  (cytosol)
   KEGG R03051; MetaNetX MNXR107913

4. 2,3-Dihydroxy-3-methylbutanoate hydro-lyase, EC 4.2.1.9
   2,3-Dihydroxy-isovalerate → 3-Methyl-2-oxobutanoate + H2O  (cytosol)
   Rhea 24810, 20939; KEGG R01209; MetaNetX MNXR106867

5. 5,10-Methylenetetrahydrofolate:3-methyl-2-oxobutanoate hydroxymethyltransferase, EC 2.1.2.11
   5-10-Methylenetetrahydrofolate + H2O + 3-Methyl-2-oxobutanoate → Tetrahydrofolate + 2-Dehydropantoate  (cytosol)
   Rhea 11827; KEGG R01226; MetaNetX MNXR141870, MNXR139028

6. Pantothenate amidohydrolase, EC 3.5.1.22
   beta-Alanine + Pantoate → PAN + H2O  (cytosol)
   Rhea 12451; KEGG R02474; MetaNetX MNXR107532, MNXR139116

7. ATP:pantothenate 4'-phosphotransferase, EC 2.7.1.33
   PAN + ATP → ADP + 4-phosphopantothenate + H+  (cytosol)
   Rhea 16374, 16376; KEGG R03018; MetaNetX MNXR103050, MNXR139165

8. (R)-4'-Phosphopantothenate:L-cysteine ligase, EC 6.3.2.51, 6.3.2.5
   L-Cysteine + 4-phosphopantothenate + ATP → AMP + PPi + (R)-4'-Phosphopantothenoyl-L-cysteine + 2 H+  (cytosol)
   Rhea 25159, 25157; KEGG R04230; MetaNetX MNXR103120

9. N-[(R)-4'-Phosphopantothenoyl]-L-cysteine carboxy-lyase, EC 4.1.1.36
   H+ + (R)-4'-Phosphopantothenoyl-L-cysteine → CO2 + Phosphopantetheine  (cytosol)
   Rhea 16794, 16796; KEGG R03269; MetaNetX MNXR103098, MNXR138714

10. [Acyl-carrier-protein] 4'-pantetheine-phosphohydrolase, EC 3.1.4.14
   apo-ACP + 2 H+ + Phosphopantetheine → H2O + ACP  (cytosol)
   Rhea 20540; KEGG R01623; MetaNetX MNXR139055, MNXR142163